NP_bin_6_pep (JianfengLiu1/Biohydrogen_GEMs_iMeta): Oxidative Phosphorylation
Organism: an organism or community that the file does not name
7 reactions and 3 genes.
The model file names no subsystems; reactions are grouped by the subsystem or pathway that their identifiers have in BiGG, VMH, KEGG or MetaCyc, so a group may be only a fragment of its pathway.

1. ATP synthase (four protons for one ATP) (periplasm) (ATPS4rpp), EC 3.6.3.14
   ADP [cytosol] + 4 H+ [periplasm] + Phosphate [cytosol] <=> ATP [cytosol] + H2O [cytosol] + 3 H+ [cytosol]

2. Calcium transport via ABC system (CA2abc), EC 3.6.3.8
   ATP [cytosol] + Calcium [extracellular space] + H2O [cytosol] => ADP [cytosol] + Calcium [cytosol] + H+ [cytosol] + Phosphate [cytosol]
   Genes: NP_bin_6_GM000629

3. D-lactate dehydrogenase (LDH_D2)
   D-Lactate + Ubiquinone-8 => Pyruvate + Ubiquinol-8  (cytosol)

4. Quinol monooxygenase (Ubiquinol-8) (QMO2)
   2 O2 + Ubiquinol-8 => 2 H+ + 2 Superoxide anion + Ubiquinone-8  (cytosol)

5. Thioredoxin reductase (NADPH) (TRDR), EC 1.6.4.5, 1.8.1.9
   H+ + NADPH + Oxidized thioredoxin => NADP+ + Reduced thioredoxin  (cytosol)
   Genes: NP_bin_6_GM000802 or NP_bin_6_GM000803

6. Quinol monooxygenase (menaquinol 8) (QMO3)
   Menaquinol 8 + 2 O2 => 2 H+ + Menaquinone 8 + 2 Superoxide anion  (cytosol)

7. NADH dehydrogenase (menaquinone-8 & 3 protons) (periplasm) (NADH17pp), EC 1.6.5.3
   4 H+ [cytosol] + Menaquinone 8 [cytosol] + NADH [cytosol] => 3 H+ [periplasm] + Menaquinol 8 [cytosol] + NAD+ [cytosol]

Genes: NP_bin_6_GM000629, NP_bin_6_GM000802, NP_bin_6_GM000803